2420313.3 (emmamglass/PATHGENN): Propanoate metabolism
Organism: Enterococcus sp. FDAARGOS_553
7 reactions and 11 genes.
The model file names no subsystems; reactions are grouped by the subsystem or pathway that their identifiers have in BiGG, VMH, KEGG or MetaCyc, so a group may be only a fragment of its pathway.
The model names genes by KEGG entries, such as ecas:ECBG_03156. These are probably homologs, not this organism's own genes.

reaction | equation | compartment | EC | gene rule | PMID
rxn00741_c: 2-Hydroxybutyrate:NAD+ oxidoreductase | 2-Hydroxybutyrate + NAD ⇌ NADH + H+ + 2-Oxobutyrate | cytosol | 1.1.1.27 | ecas:ECBG_03156 or eav:EH197_12530 or eav:EH197_08475 | -
rxn35425_c: 2-Oxobutanoate formate lyase | 2-Oxobutyrate + CoA ⇌ Propionyl-CoA + Formate | cytosol | 2.3.1.-, 2.3.1.54 | ecas:ECBG_01967 | -
rxn35424_c: Propionyladenylate:Coa Propionyltransferase | CoA + Propionyladenylate ⇌ AMP + H+ + Propionyl-CoA | cytosol | 6.2.1.1, 6.2.1.17 | mrb:Mrub_1301 or llm:llmg_0627 | -
rxn28107_c: PTAALT-RXN | Phosphate + Propionyl-CoA ⇌ Propionyl phosphate + CoA | cytosol | 2.3.1.-, 2.3.1.222, 2.3.1.8 | ecas:ECBG_02678 or efn:DENG_01791 | -
rxn28091_c: ATP:propanoate phosphotransferase | ATP + Propionate ⇌ ADP + Propionyl phosphate | cytosol | 2.7.2.1, 2.7.2.15 | ecas:ECBG_02292 or achr:C2U31_11105 | -
rxn35418_c: ATP:propanoate adenyltransferase | Propionate + ATP → Propionyladenylate + PPi | cytosol | 6.2.1.1, 6.2.1.17 | mrb:Mrub_1301 or llm:llmg_0627 | -
rxn00748_c: Glycerone-Phosphate Phosphate-Lyase (Methylglyoxal-Forming) | Glycerone-phosphate → Phosphate + 2-Oxopropanal | cytosol | 4.2.3.3 | ega:AL523_06780 | -

Genes: ecas:ECBG_01967, ecas:ECBG_03156, eav:EH197_12530, eav:EH197_08475, mrb:Mrub_1301, llm:llmg_0627, ecas:ECBG_02678, efn:DENG_01791, ecas:ECBG_02292, achr:C2U31_11105, ega:AL523_06780